MetaCyc:assimilatory sulfate reduction IV in an organism or community that the file does not name
Subsystem of Model Exported from COBRA Toolbox (emilpaulitz/PCM), a genome-scale metabolic model of an organism or community that the file does not name. It holds 7 reactions and 7 genes.

- Adenosine 5-triphosphate + H+, proton + Sulfate + 5.67022 prot_G00931 => Diphosphate, Pyrophosphate + Adenosine 5-phosphosulfate in the chloroplast. ATP sulfurylase (EC 2.7.7.4), encoded by ATws_4_3G31900.
- Adenosine 5-triphosphate + 3 H+, proton + Adenosine 5-phosphosulfate + 0.165483 prot_Q43295 => Adenosine 5-diphosphate + 3'-Phosphoadenylyl sulfate in the chloroplast. ATP:adenylylsulfate 3'-phosphotransferase (EC 2.7.1.25), encoded by At2g14750. Imported from aragem model, gpr from Uniprot
- Adenosine 5-triphosphate + 3 H+, proton + Adenosine 5-phosphosulfate + 0.17765 prot_O49196 => Adenosine 5-diphosphate + 3'-Phosphoadenylyl sulfate in the chloroplast. ATP:adenylylsulfate 3'-phosphotransferase (EC 2.7.1.25), encoded by At4g39940. Imported from aragem model, gpr from Uniprot
- Adenosine 5-triphosphate + 3 H+, proton + Adenosine 5-phosphosulfate + 0.18925 prot_Q84JF0 => Adenosine 5-diphosphate + 3'-Phosphoadenylyl sulfate in the chloroplast. ATP:adenylylsulfate 3'-phosphotransferase (EC 2.7.1.25), encoded by At5g67520. Imported from aragem model, gpr from Uniprot
- Adenosine 5-triphosphate + H+, proton + Sulfate + 5.78778 prot_G01048 => Diphosphate, Pyrophosphate + Adenosine 5-phosphosulfate in the chloroplast. ATP sulfurylase (EC 2.7.7.4), encoded by ATws_4_4G20310.
- Adenosine 5-triphosphate + H+, proton + Sulfate + 5.75487 prot_G01522 => Diphosphate, Pyrophosphate + Adenosine 5-phosphosulfate in the chloroplast. ATP sulfurylase (EC 2.7.7.4), encoded by ATws_4_5G42660.
- 7 H+, proton + Sulfite + 6 Reduced ferredoxin + 1.84182 prot_G01402 => 3 H2O, water + 6 Oxidized ferredoxin + Hydrosulfide in the chloroplast. SO3 reductase (EC 1.8.7.1), encoded by ATws_4_5G13410.